One subsystem of KBase model GCF_000832905.1, a genome-scale metabolic model of Heyndrickxia coagulans DSM 1 = ATCC 7050: 5 reactions and 7 genes.
The model file names no subsystems; reactions are grouped by the subsystem or pathway that their identifiers have in BiGG, VMH, KEGG or MetaCyc, so a group may be only a fragment of its pathway.

- L-Proline [extracellular space] + Na+ [extracellular space] ⇌ L-Proline [cytosol] + Na+ [cytosol]. Na+/Proline-L symporter, encoded by putP.
- Ca2+ [cytosol] + H+ [extracellular space] ⇌ Ca2+ [extracellular space] + H+ [cytosol]. calcium transport in/out via proton antiporter (EC 2.A.19.-.-), encoded by cax.
- H+ [extracellular space] + L-Lactate [extracellular space] ⇌ H+ [cytosol] + L-Lactate [cytosol]. L-lactate reversible transport via proton symport, encoded by BF29_RS14480.
- L-Lysine [extracellular space] + H+ [extracellular space] ⇌ L-Lysine [cytosol] + H+ [cytosol]. L-lysine reversible transport via proton symport, encoded by BF29_RS13460 and BF29_RS08290 and BF29_RS11940.
- Phosphate [extracellular space] + 3 Na+ [extracellular space] ⇌ Phosphate [cytosol] + 3 Na+ [cytosol]. phosphate transport in/out via three Na+ symporter (EC 2.A.58.-.-), encoded by BF29_RS03975.

Genes: putP, cax, BF29_RS14480, BF29_RS13460, BF29_RS08290, BF29_RS11940, BF29_RS03975

Subsystem: Transport, extracellular